Imatm1 (ssbio/Alveolar-Macrophage): Oxidative phosphorylation
Organism: Homo sapiens
4 reactions and 31 genes.

1. diphosphate phosphohydrolase (MAR03977), EC 3.6.1.1
   H2O + PPi → H+ + 2 Pi  (cytosol)
   Genes: LHPP or PPA2 or PRUNE1 or PPA1
   Evidence: PMID 10542310, 16300924

2. MAR06911, EC 1.5.5.1
   FADH2 + ubiquinone ⇌ FAD + ubiquinol  (mitochondria)
   Genes: ETFA or ETFB or ETFDH or PRODH or PRODH2 or GPD2 or DHODH or CHDH
   Evidence: PMID 34428349

3. diphosphate phosphohydrolase (MAR06912), EC 3.6.1.1
   H2O + PPi → H+ + 2 Pi  (mitochondria)
   Genes: LHPP or PPA2 or PRUNE1 or PPA1
   Evidence: PMID 10542310, 16300924

4. ferrocytochrome-c:oxygen oxidoreductase (MAR06914), EC 1.9.3.1
   4 ferrocytochrome C [mitochondria] + 8 H+ [mitochondria] + O2 [mitochondria] → 4 ferricytochrome C [mitochondria] + 2 H2O [mitochondria] + 4 H+ [inner mitochondria]
   Genes: MT-CO1 and MT-CO2 and MT-CO3 and (COX4I1 or COX4I2) and COX5A and COX5B and (COX6A1 or COX6A2) and (COX6B1 or COX6B2) and COX6C and (COX7A1 or COX7A2) and COX7B and COX7B2 and COX7C and COX8A and COXFA4
   Evidence: PMID 3030416